A KEGG organism pathway
Organism: Sulfitobacter sp. OXR-159 (Prokaryotes > Bacteria > Alphaproteobacteria > Sulfitobacter)
Derived from the reference map by orthology, which does not show that the pathway is active here.
Only part of this genome's gene assignments is listed here.

[Genes]
- secG (T8A63_05080): preprotein translocase subunit SecG [K03075]
- secY (T8A63_02665): preprotein translocase subunit SecY [K03076]

This pathway is Bacterial secretion system - Sulfitobacter sp. OXR-159.
KEGG pathway sulq03070
Class: Environmental Information Processing > Membrane transport
